Metabolic pathways - Paenibacillus albus (part 1 of 8)
KEGG pathway palb01100
Organism: Paenibacillus albus (Prokaryotes > Bacteria > Bacilli > Paenibacillus)
Projected from a reference pathway through KEGG orthologs, so not all of it need apply to this organism.
Class: Pathway map

## Fatty acid biosynthesis, elongation (module M00083, complete in this genome)
1. Acetyl-[acyl-carrier protein] + Malonyl-[acyl-carrier protein] <=> Acetoacetyl-[acp]. Acetyl-[acyl-carrier protein] + Malonyl-[acyl-carrier protein] <=> Acetoacetyl-[acp] + CO2 + Acyl-carrier protein (R04355, EC 2.3.1.179). Catalysed by 3-oxoacyl-[acyl-carrier-protein] synthase II: fabF (EJC50_14985), fabF (EJC50_18115).
2. Acetoacetyl-[acp] <=> (3R)-3-Hydroxybutanoyl-[acyl-carrier protein]. (3R)-3-Hydroxybutanoyl-[acyl-carrier protein] + NADP+ <=> Acetoacetyl-[acp] + NADPH + H+ (R04533, EC 1.1.1.100). Catalysed by 3-oxoacyl-[acyl-carrier protein] reductase: EJC50_10890, EJC50_12390, fabG (EJC50_14975), EJC50_15485, EJC50_17900, EJC50_17950, EJC50_19245, EJC50_24775.
3. (3R)-3-Hydroxybutanoyl-[acyl-carrier protein] <=> But-2-enoyl-[acyl-carrier protein]. (3R)-3-Hydroxybutanoyl-[acyl-carrier protein] <=> But-2-enoyl-[acyl-carrier protein] + H2O (R04428, EC 4.2.1.59). Catalysed by 3-hydroxyacyl-[acyl-carrier-protein] dehydratase: fabZ (EJC50_01830), fabZ (EJC50_28965).
4. But-2-enoyl-[acyl-carrier protein] <=> Butyryl-[acp]. Butyryl-[acp] + NAD+ <=> But-2-enoyl-[acyl-carrier protein] + NADH + H+ (R04429, EC 1.3.1.9). Catalysed by enoyl-[acyl-carrier protein] reductase I: fabI (EJC50_07310); enoyl-[acyl-carrier protein] reductase / trans-2-enoyl-CoA reductase (NAD+): EJC50_24280. Alternatively: Butyryl-[acp] + NADP+ <=> But-2-enoyl-[acyl-carrier protein] + NADPH + H+ (R04430, EC 1.3.1.10). Catalysed by enoyl-[acyl-carrier protein] reductase I: fabI.
5. Butyryl-[acp] + Malonyl-[acyl-carrier protein] <=> 3-Oxohexanoyl-[acp]. Butyryl-[acp] + Malonyl-[acyl-carrier protein] <=> 3-Oxohexanoyl-[acp] + CO2 + Acyl-carrier protein (R04952, EC 2.3.1.179). Catalysed by 3-oxoacyl-[acyl-carrier-protein] synthase II: fabF.
6. 3-Oxohexanoyl-[acp] <=> (3R)-3-Hydroxyhexanoyl-[acyl-carrier protein]. (3R)-3-Hydroxyhexanoyl-[acyl-carrier protein] + NADP+ <=> 3-Oxohexanoyl-[acp] + NADPH + H+ (R04953, EC 1.1.1.100). Catalysed by 3-oxoacyl-[acyl-carrier protein] reductase: EJC50_10890, EJC50_12390, fabG, EJC50_15485, EJC50_17900, EJC50_17950, EJC50_19245, EJC50_24775.
7. (3R)-3-Hydroxyhexanoyl-[acyl-carrier protein] <=> trans-Hex-2-enoyl-[acp]. (3R)-3-Hydroxyhexanoyl-[acyl-carrier protein] <=> trans-Hex-2-enoyl-[acp] + H2O (R04954, EC 4.2.1.59). Catalysed by 3-hydroxyacyl-[acyl-carrier-protein] dehydratase: fabZ.
8. trans-Hex-2-enoyl-[acp] <=> Hexanoyl-[acp]. Hexanoyl-[acp] + NAD+ <=> trans-Hex-2-enoyl-[acp] + NADH + H+ (R04955, EC 1.3.1.9). Catalysed by enoyl-[acyl-carrier protein] reductase I: fabI; enoyl-[acyl-carrier protein] reductase / trans-2-enoyl-CoA reductase (NAD+): EJC50_24280. Alternatively: Hexanoyl-[acp] + NADP+ <=> trans-Hex-2-enoyl-[acp] + NADPH + H+ (R04956, EC 1.3.1.10). Catalysed by enoyl-[acyl-carrier protein] reductase I: fabI.
9. Hexanoyl-[acp] + Malonyl-[acyl-carrier protein] <=> 3-Oxooctanoyl-[acp]. Hexanoyl-[acp] + Malonyl-[acyl-carrier protein] <=> 3-Oxooctanoyl-[acp] + CO2 + Acyl-carrier protein (R04957, EC 2.3.1.179). Catalysed by 3-oxoacyl-[acyl-carrier-protein] synthase II: fabF.
10. 3-Oxooctanoyl-[acp] <=> (3R)-3-Hydroxyoctanoyl-[acyl-carrier protein]. (3R)-3-Hydroxyoctanoyl-[acyl-carrier protein] + NADP+ <=> 3-Oxooctanoyl-[acp] + NADPH + H+ (R04536, EC 1.1.1.100). Catalysed by 3-oxoacyl-[acyl-carrier protein] reductase: EJC50_10890, EJC50_12390, fabG, EJC50_15485, EJC50_17900, EJC50_17950, EJC50_19245, EJC50_24775.
11. (3R)-3-Hydroxyoctanoyl-[acyl-carrier protein] <=> trans-Oct-2-enoyl-[acp]. (3R)-3-Hydroxyoctanoyl-[acyl-carrier protein] <=> trans-Oct-2-enoyl-[acp] + H2O (R04537, EC 4.2.1.59). Catalysed by 3-hydroxyacyl-[acyl-carrier-protein] dehydratase: fabZ.
12. trans-Oct-2-enoyl-[acp] <=> Octanoyl-[acp]. Octanoyl-[acp] + NAD+ <=> trans-Oct-2-enoyl-[acp] + NADH + H+ (R04958, EC 1.3.1.9). Catalysed by enoyl-[acyl-carrier protein] reductase I: fabI; enoyl-[acyl-carrier protein] reductase / trans-2-enoyl-CoA reductase (NAD+): EJC50_24280. Alternatively: Octanoyl-[acp] + NADP+ <=> trans-Oct-2-enoyl-[acp] + NADPH + H+ (R04959, EC 1.3.1.10). Catalysed by enoyl-[acyl-carrier protein] reductase I: fabI.
13. Octanoyl-[acp] + Malonyl-[acyl-carrier protein] <=> 3-Oxodecanoyl-[acp]. Octanoyl-[acp] + Malonyl-[acyl-carrier protein] <=> 3-Oxodecanoyl-[acp] + CO2 + Acyl-carrier protein (R04960, EC 2.3.1.179). Catalysed by 3-oxoacyl-[acyl-carrier-protein] synthase II: fabF.
14. 3-Oxodecanoyl-[acp] <=> (3R)-3-Hydroxydecanoyl-[acyl-carrier protein]. (3R)-3-Hydroxydecanoyl-[acyl-carrier protein] + NADP+ <=> 3-Oxodecanoyl-[acp] + NADPH (R04534, EC 1.1.1.100). Catalysed by 3-oxoacyl-[acyl-carrier protein] reductase: EJC50_10890, EJC50_12390, fabG, EJC50_15485, EJC50_17900, EJC50_17950, EJC50_19245, EJC50_24775.
15. (3R)-3-Hydroxydecanoyl-[acyl-carrier protein] <=> trans-Dec-2-enoyl-[acp]. (3R)-3-Hydroxydecanoyl-[acyl-carrier protein] <=> trans-Dec-2-enoyl-[acp] + H2O (R04535, EC 4.2.1.59). Catalysed by 3-hydroxyacyl-[acyl-carrier-protein] dehydratase: fabZ.
16. trans-Dec-2-enoyl-[acp] <=> Decanoyl-[acp]. Decanoyl-[acp] + NAD+ <=> trans-Dec-2-enoyl-[acp] + NADH + H+ (R04961, EC 1.3.1.9). Catalysed by enoyl-[acyl-carrier protein] reductase I: fabI; enoyl-[acyl-carrier protein] reductase / trans-2-enoyl-CoA reductase (NAD+): EJC50_24280. Alternatively: Decanoyl-[acp] + NADP+ <=> trans-Dec-2-enoyl-[acp] + NADPH + H+ (R04962, EC 1.3.1.10). Catalysed by enoyl-[acyl-carrier protein] reductase I: fabI.
17. Decanoyl-[acp] + Malonyl-[acyl-carrier protein] <=> 3-Oxododecanoyl-[acp]. Decanoyl-[acp] + Malonyl-[acyl-carrier protein] <=> 3-Oxododecanoyl-[acp] + CO2 + Acyl-carrier protein (R04963, EC 2.3.1.179). Catalysed by 3-oxoacyl-[acyl-carrier-protein] synthase II: fabF.
18. 3-Oxododecanoyl-[acp] <=> (3R)-3-Hydroxydodecanoyl-[acyl-carrier protein]. (3R)-3-Hydroxydodecanoyl-[acyl-carrier protein] + NADP+ <=> 3-Oxododecanoyl-[acp] + NADPH + H+ (R04964, EC 1.1.1.100). Catalysed by 3-oxoacyl-[acyl-carrier protein] reductase: EJC50_10890, EJC50_12390, fabG, EJC50_15485, EJC50_17900, EJC50_17950, EJC50_19245, EJC50_24775.
19. (3R)-3-Hydroxydodecanoyl-[acyl-carrier protein] <=> trans-Dodec-2-enoyl-[acp]. (3R)-3-Hydroxydodecanoyl-[acyl-carrier protein] <=> trans-Dodec-2-enoyl-[acp] + H2O (R04965, EC 4.2.1.59). Catalysed by 3-hydroxyacyl-[acyl-carrier-protein] dehydratase: fabZ.
20. trans-Dodec-2-enoyl-[acp] <=> Dodecanoyl-[acyl-carrier protein]. Dodecanoyl-[acyl-carrier protein] + NAD+ <=> trans-Dodec-2-enoyl-[acp] + NADH + H+ (R04724, EC 1.3.1.9). Catalysed by enoyl-[acyl-carrier protein] reductase I: fabI; enoyl-[acyl-carrier protein] reductase / trans-2-enoyl-CoA reductase (NAD+): EJC50_24280. Alternatively: Dodecanoyl-[acyl-carrier protein] + NADP+ <=> trans-Dodec-2-enoyl-[acp] + NADPH + H+ (R04725, EC 1.3.1.10). Catalysed by enoyl-[acyl-carrier protein] reductase I: fabI.
21. Dodecanoyl-[acyl-carrier protein] + Malonyl-[acyl-carrier protein] <=> 3-Oxotetradecanoyl-[acp]. Dodecanoyl-[acyl-carrier protein] + Malonyl-[acyl-carrier protein] <=> 3-Oxotetradecanoyl-[acp] + CO2 + Acyl-carrier protein (R04726, EC 2.3.1.179). Catalysed by 3-oxoacyl-[acyl-carrier-protein] synthase II: fabF.
22. 3-Oxotetradecanoyl-[acp] <=> (3R)-3-Hydroxytetradecanoyl-[acyl-carrier protein]. (3R)-3-Hydroxytetradecanoyl-[acyl-carrier protein] + NADP+ <=> 3-Oxotetradecanoyl-[acp] + NADPH + H+ (R04566, EC 1.1.1.100). Catalysed by 3-oxoacyl-[acyl-carrier protein] reductase: EJC50_10890, EJC50_12390, fabG, EJC50_15485, EJC50_17900, EJC50_17950, EJC50_19245, EJC50_24775.
23. (3R)-3-Hydroxytetradecanoyl-[acyl-carrier protein] <=> trans-Tetradec-2-enoyl-[acp]. (3R)-3-Hydroxytetradecanoyl-[acyl-carrier protein] <=> trans-Tetradec-2-enoyl-[acp] + H2O (R04568, EC 4.2.1.59). Catalysed by 3-hydroxyacyl-[acyl-carrier-protein] dehydratase: fabZ.
24. trans-Tetradec-2-enoyl-[acp] <=> Tetradecanoyl-[acp]. Tetradecanoyl-[acp] + NAD+ <=> trans-Tetradec-2-enoyl-[acp] + NADH + H+ (R04966, EC 1.3.1.9). Catalysed by enoyl-[acyl-carrier protein] reductase I: fabI; enoyl-[acyl-carrier protein] reductase / trans-2-enoyl-CoA reductase (NAD+): EJC50_24280. Alternatively: Tetradecanoyl-[acp] + NADP+ <=> trans-Tetradec-2-enoyl-[acp] + NADPH + H+ (R04967, EC 1.3.1.10). Catalysed by enoyl-[acyl-carrier protein] reductase I: fabI.
25. Tetradecanoyl-[acp] + Malonyl-[acyl-carrier protein] <=> 3-Oxohexadecanoyl-[acp]. Tetradecanoyl-[acp] + Malonyl-[acyl-carrier protein] <=> 3-Oxohexadecanoyl-[acp] + CO2 + Acyl-carrier protein (R04968, EC 2.3.1.179). Catalysed by 3-oxoacyl-[acyl-carrier-protein] synthase II: fabF.
26. 3-Oxohexadecanoyl-[acp] <=> (3R)-3-Hydroxypalmitoyl-[acyl-carrier protein]. (3R)-3-Hydroxypalmitoyl-[acyl-carrier protein] + NADP+ <=> 3-Oxohexadecanoyl-[acp] + NADPH + H+ (R04543, EC 1.1.1.100). Catalysed by 3-oxoacyl-[acyl-carrier protein] reductase: EJC50_10890, EJC50_12390, fabG, EJC50_15485, EJC50_17900, EJC50_17950, EJC50_19245, EJC50_24775.
27. (3R)-3-Hydroxypalmitoyl-[acyl-carrier protein] <=> trans-Hexadec-2-enoyl-[acp]. (3R)-3-Hydroxypalmitoyl-[acyl-carrier protein] <=> trans-Hexadec-2-enoyl-[acp] + H2O (R04544, EC 4.2.1.59). Catalysed by 3-hydroxyacyl-[acyl-carrier-protein] dehydratase: fabZ.
28. trans-Hexadec-2-enoyl-[acp] <=> Hexadecanoyl-[acp]. Hexadecanoyl-[acp] + NAD+ <=> trans-Hexadec-2-enoyl-[acp] + NADH + H+ (R04969, EC 1.3.1.9). Catalysed by enoyl-[acyl-carrier protein] reductase I: fabI; enoyl-[acyl-carrier protein] reductase / trans-2-enoyl-CoA reductase (NAD+): EJC50_24280. Alternatively: Hexadecanoyl-[acp] + NADP+ <=> trans-Hexadec-2-enoyl-[acp] + NADPH + H+ (R04970, EC 1.3.1.10). Catalysed by enoyl-[acyl-carrier protein] reductase I: fabI.

## Tetrahydrofolate biosynthesis, GTP => THF (module M00126, complete in this genome)
1. GTP <=> Formamidopyrimidine nucleoside triphosphate. GTP + H2O <=> Formamidopyrimidine nucleoside triphosphate (R00428, EC 3.5.4.16). Catalysed by GTP cyclohydrolase IA: folE (EJC50_07250).
2. Formamidopyrimidine nucleoside triphosphate <=> 2,5-Diaminopyrimidine nucleoside triphosphate. Formamidopyrimidine nucleoside triphosphate + H2O <=> 2,5-Diaminopyrimidine nucleoside triphosphate + Formate (R05046, EC 3.5.4.16). Catalysed by GTP cyclohydrolase IA: folE.
3. 2,5-Diaminopyrimidine nucleoside triphosphate <=> 2,5-Diamino-6-(5'-triphosphoryl-3',4'-trihydroxy-2'-oxopentyl)-amino-4-oxopyrimidine (R05048, EC 3.5.4.16). Catalysed by GTP cyclohydrolase IA: folE.
4. 2,5-Diamino-6-(5'-triphosphoryl-3',4'-trihydroxy-2'-oxopentyl)-amino-4-oxopyrimidine <=> 7,8-Dihydroneopterin 3'-triphosphate. 7,8-Dihydroneopterin 3'-triphosphate + H2O <=> 2,5-Diamino-6-(5'-triphosphoryl-3',4'-trihydroxy-2'-oxopentyl)-amino-4-oxopyrimidine (R04639, EC 3.5.4.16). Catalysed by GTP cyclohydrolase IA: folE.
5. 7,8-Dihydroneopterin 3'-triphosphate <=> Dihydroneopterin phosphate. Reaction R04638. No gene is listed for this step.
6. Dihydroneopterin phosphate <=> 7,8-Dihydroneopterin. Reaction R04621. No gene is listed for this step.
* Alternative to steps 5-6: 7,8-Dihydroneopterin 3'-triphosphate <=> 7,8-Dihydroneopterin. 7,8-Dihydroneopterin 3'-triphosphate + 3 H2O <=> 7,8-Dihydroneopterin + 3 Orthophosphate (R04620, EC 3.1.3.1). Catalysed by alkaline phosphatase: EJC50_09440.
7. 7,8-Dihydroneopterin <=> 6-(Hydroxymethyl)-7,8-dihydropterin. 7,8-Dihydroneopterin <=> Glycolaldehyde + 6-(Hydroxymethyl)-7,8-dihydropterin (R03504, EC 4.1.2.25). Catalysed by 7,8-dihydroneopterin aldolase/epimerase/oxygenase: folB (EJC50_04075).
8. 6-(Hydroxymethyl)-7,8-dihydropterin <=> 6-Hydroxymethyl-7,8-dihydropterin diphosphate. ATP + 6-(Hydroxymethyl)-7,8-dihydropterin <=> AMP + 6-Hydroxymethyl-7,8-dihydropterin diphosphate (R03503, EC 2.7.6.3). Catalysed by 2-amino-4-hydroxy-6-hydroxymethyldihydropteridine diphosphokinase: folK (EJC50_04080).
9. From the product of step 7: 6-(Hydroxymethyl)-7,8-dihydropterin <=> Dihydropteroate. 6-(Hydroxymethyl)-7,8-dihydropterin + 4-Aminobenzoate <=> Dihydropteroate + H2O (R03066, EC 2.5.1.15). Catalysed by dihydropteroate synthase: folP (EJC50_04070).
10. From the product of step 8: 6-Hydroxymethyl-7,8-dihydropterin diphosphate <=> Dihydropteroate. 6-Hydroxymethyl-7,8-dihydropterin diphosphate + 4-Aminobenzoate <=> Diphosphate + Dihydropteroate (R03067, EC 2.5.1.15). Catalysed by dihydropteroate synthase: folP.
11. Dihydropteroate <=> Dihydrofolate. ATP + Dihydropteroate + L-Glutamate <=> ADP + Orthophosphate + Dihydrofolate (R02237, EC 6.3.2.12, 6.3.2.17). Catalysed by dihydrofolate synthase / folylpolyglutamate synthase: EJC50_23390.
12. Dihydrofolate <=> Tetrahydrofolate. Tetrahydrofolate + NAD+ <=> Dihydrofolate + NADH + H+ (R00936, EC 1.5.1.3). Catalysed by dihydrofolate reductase: EJC50_21385. Alternatively: Tetrahydrofolate + NADP+ <=> Dihydrofolate + NADPH + H+ (R00939, EC 1.5.1.3). Catalysed by dihydrofolate reductase: EJC50_21385.

## De novo purine biosynthesis, PRPP + glutamine => IMP (module M00048, complete in this genome)
1. 5-Phospho-alpha-D-ribose 1-diphosphate + L-Glutamine <=> 5-Phosphoribosylamine. 5-Phosphoribosylamine + Diphosphate + L-Glutamate <=> L-Glutamine + 5-Phospho-alpha-D-ribose 1-diphosphate + H2O (R01072, EC 2.4.2.14). Catalysed by amidophosphoribosyltransferase: EJC50_07470.
2. 5-Phosphoribosylamine <=> 5'-Phosphoribosylglycinamide. ATP + 5-Phosphoribosylamine + Glycine <=> ADP + Orthophosphate + 5'-Phosphoribosylglycinamide (R04144, EC 6.3.4.13). Catalysed by phosphoribosylamine---glycine ligase: purD (EJC50_07495).
3. 5'-Phosphoribosylglycinamide <=> 5'-Phosphoribosyl-N-formylglycinamide. 10-Formyltetrahydrofolate + 5'-Phosphoribosylglycinamide <=> Tetrahydrofolate + 5'-Phosphoribosyl-N-formylglycinamide (R04325, EC 2.1.2.2). Catalysed by phosphoribosylglycinamide formyltransferase 1: EJC50_07480. Alternatively: Formate + ATP + 5'-Phosphoribosylglycinamide <=> ADP + Orthophosphate + 5'-Phosphoribosyl-N-formylglycinamide (R06974, EC 6.3.1.21). Catalysed by phosphoribosylglycinamide formyltransferase 2: EJC50_21935.
4. 5'-Phosphoribosyl-N-formylglycinamide <=> 2-(Formamido)-N1-(5'-phosphoribosyl)acetamidine. ATP + 5'-Phosphoribosyl-N-formylglycinamide + L-Glutamine + H2O <=> ADP + Orthophosphate + 2-(Formamido)-N1-(5'-phosphoribosyl)acetamidine + L-Glutamate (R04463, EC 6.3.5.3). Catalysed by phosphoribosylformylglycinamidine synthase subunit PurS: purS (EJC50_07455); phosphoribosylformylglycinamidine synthase subunit PurQ / glutaminase: purQ (EJC50_07460); phosphoribosylformylglycinamidine synthase subunit PurL: purL (EJC50_07465).
5. 2-(Formamido)-N1-(5'-phosphoribosyl)acetamidine <=> Aminoimidazole ribotide. ATP + 2-(Formamido)-N1-(5'-phosphoribosyl)acetamidine <=> ADP + Orthophosphate + Aminoimidazole ribotide (R04208, EC 6.3.3.1). Catalysed by phosphoribosylformylglycinamidine cyclo-ligase: EJC50_07475.
6. Aminoimidazole ribotide <=> 5-Carboxyamino-1-(5-phospho-D-ribosyl)imidazole. ATP + Aminoimidazole ribotide + HCO3- <=> ADP + Orthophosphate + 5-Carboxyamino-1-(5-phospho-D-ribosyl)imidazole (R07404, EC 6.3.4.18). Catalysed by 5-(carboxyamino)imidazole ribonucleotide synthase: purK (EJC50_07440).
7. 5-Carboxyamino-1-(5-phospho-D-ribosyl)imidazole <=> 1-(5-Phospho-D-ribosyl)-5-amino-4-imidazolecarboxylate (R07405, EC 5.4.99.18). Catalysed by 5-(carboxyamino)imidazole ribonucleotide mutase: purE (EJC50_07435).
8. 1-(5-Phospho-D-ribosyl)-5-amino-4-imidazolecarboxylate <=> 1-(5'-Phosphoribosyl)-5-amino-4-(N-succinocarboxamide)-imidazole. ATP + 1-(5-Phospho-D-ribosyl)-5-amino-4-imidazolecarboxylate + L-Aspartate <=> ADP + Orthophosphate + 1-(5'-Phosphoribosyl)-5-amino-4-(N-succinocarboxamide)-imidazole (R04591, EC 6.3.2.6). Catalysed by phosphoribosylaminoimidazole-succinocarboxamide synthase: EJC50_07450.
9. 1-(5'-Phosphoribosyl)-5-amino-4-(N-succinocarboxamide)-imidazole <=> 1-(5'-Phosphoribosyl)-5-amino-4-imidazolecarboxamide. 1-(5'-Phosphoribosyl)-5-amino-4-(N-succinocarboxamide)-imidazole <=> Fumarate + 1-(5'-Phosphoribosyl)-5-amino-4-imidazolecarboxamide (R04559, EC 4.3.2.2). Catalysed by adenylosuccinate lyase: purB (EJC50_07445).
10. 1-(5'-Phosphoribosyl)-5-amino-4-imidazolecarboxamide <=> 1-(5'-Phosphoribosyl)-5-formamido-4-imidazolecarboxamide. 10-Formyltetrahydrofolate + 1-(5'-Phosphoribosyl)-5-amino-4-imidazolecarboxamide <=> Tetrahydrofolate + 1-(5'-Phosphoribosyl)-5-formamido-4-imidazolecarboxamide (R04560, EC 2.1.2.3). Catalysed by phosphoribosylaminoimidazolecarboxamide formyltransferase / IMP cyclohydrolase: EJC50_07485.
11. 1-(5'-Phosphoribosyl)-5-formamido-4-imidazolecarboxamide <=> IMP. IMP + H2O <=> 1-(5'-Phosphoribosyl)-5-formamido-4-imidazolecarboxamide (R01127, EC 3.5.4.10). Catalysed by phosphoribosylaminoimidazolecarboxamide formyltransferase / IMP cyclohydrolase: EJC50_07485; IMP cyclohydrolase: EJC50_07490.

## Pentose phosphate pathway (Pentose phosphate cycle) (module M00004, complete in this genome)
1. beta-D-Glucose 6-phosphate <=> D-Glucono-1,5-lactone 6-phosphate. beta-D-Glucose 6-phosphate + NADP+ <=> D-Glucono-1,5-lactone 6-phosphate + NADPH + H+ (R02736, EC 1.1.1.363, 1.1.1.49). Catalysed by glucose-6-phosphate 1-dehydrogenase: EJC50_08475, EJC50_28300. Alternatively: beta-D-Glucose 6-phosphate + NAD+ <=> D-Glucono-1,5-lactone 6-phosphate + NADH + H+ (R10907, EC 1.1.1.363). Catalysed by glucose-6-phosphate 1-dehydrogenase: EJC50_08475, EJC50_28300.
2. D-Glucono-1,5-lactone 6-phosphate <=> 6-Phospho-D-gluconate. D-Glucono-1,5-lactone 6-phosphate + H2O <=> 6-Phospho-D-gluconate (R02035, EC 3.1.1.31). Catalysed by 6-phosphogluconolactonase: EJC50_03895, EJC50_18085.
3. 6-Phospho-D-gluconate <=> D-Ribulose 5-phosphate. 6-Phospho-D-gluconate + NADP+ <=> D-Ribulose 5-phosphate + CO2 + NADPH + H+ (R01528, EC 1.1.1.44). Catalysed by 6-phosphogluconate dehydrogenase: gnd (EJC50_15790), gndA (EJC50_22370). Alternatively: 6-Phospho-D-gluconate + NAD+ <=> D-Ribulose 5-phosphate + CO2 + NADH + H+ (R10221, EC 1.1.1.343). Catalysed by 6-phosphogluconate dehydrogenase: gnd, gndA.
4. D-Ribulose 5-phosphate <=> D-Xylulose 5-phosphate (R01529, EC 5.1.3.1). Catalysed by ribulose-phosphate 3-epimerase: EJC50_22090.
5. From the product of step 3: D-Ribulose 5-phosphate <=> D-Ribose 5-phosphate. D-Ribose 5-phosphate <=> D-Ribulose 5-phosphate (R01056, EC 5.3.1.6). Catalysed by ribose 5-phosphate isomerase A: rpiA (EJC50_17410); ribose 5-phosphate isomerase B: rpiB (EJC50_02195), rpiB (EJC50_27520).
6. D-Ribose 5-phosphate + D-Xylulose 5-phosphate <=> Sedoheptulose 7-phosphate + D-Glyceraldehyde 3-phosphate. Sedoheptulose 7-phosphate + D-Glyceraldehyde 3-phosphate <=> D-Ribose 5-phosphate + D-Xylulose 5-phosphate (R01641, EC 2.2.1.1). Catalysed by transketolase: tkt (EJC50_08480), tkt (EJC50_27325).
7. Sedoheptulose 7-phosphate + D-Glyceraldehyde 3-phosphate <=> D-Erythrose 4-phosphate + D-Fructose 6-phosphate (R08575, EC 2.2.1.2). Catalysed by transaldolase: fsa (EJC50_08485).
8. D-Erythrose 4-phosphate + D-Xylulose 5-phosphate <=> D-Fructose 6-phosphate + D-Glyceraldehyde 3-phosphate. D-Fructose 6-phosphate + D-Glyceraldehyde 3-phosphate <=> D-Erythrose 4-phosphate + D-Xylulose 5-phosphate (R01067, EC 2.2.1.1). Catalysed by transketolase: tkt.
9. D-Fructose 6-phosphate <=> alpha-D-Glucose 6-phosphate. alpha-D-Glucose 6-phosphate <=> D-Fructose 6-phosphate (R13199, EC 5.3.1.9). Catalysed by glucose-6-phosphate isomerase: EJC50_27310.
10. alpha-D-Glucose 6-phosphate <=> beta-D-Glucose 6-phosphate (R02739, EC 5.3.1.9). Catalysed by glucose-6-phosphate isomerase: EJC50_27310.

## Valine/isoleucine biosynthesis, pyruvate => valine / 2-oxobutanoate => isoleucine (module M00019, complete in this genome)
1. Pyruvate <=> (S)-2-Acetolactate. (S)-2-Acetolactate + CO2 <=> 2 Pyruvate (R00226, EC 2.2.1.6). Catalysed by acetolactate synthase I/II/III large subunit: EJC50_16915, ilvB (EJC50_18230), ilvB (EJC50_27070); acetolactate synthase I/III small subunit: ilvN (EJC50_18235), ilvN (EJC50_27065).
2. (S)-2-Acetolactate <=> 3-Hydroxy-3-methyl-2-oxobutanoic acid (R05071, EC 1.1.1.86). Catalysed by ketol-acid reductoisomerase: ilvC (EJC50_27060).
3. 3-Hydroxy-3-methyl-2-oxobutanoic acid => (R)-2,3-Dihydroxy-3-methylbutanoate. (R)-2,3-Dihydroxy-3-methylbutanoate + NADP+ <=> 3-Hydroxy-3-methyl-2-oxobutanoic acid + NADPH + H+ (R04440, EC 1.1.1.86). Catalysed by ketol-acid reductoisomerase: ilvC.
* Alternative to steps 2-3: (S)-2-Acetolactate => (R)-2,3-Dihydroxy-3-methylbutanoate. (R)-2,3-Dihydroxy-3-methylbutanoate + NADP+ <=> (S)-2-Acetolactate + NADPH + H+ (R04439, EC 1.1.1.86). Catalysed by ketol-acid reductoisomerase: ilvC.
4. (R)-2,3-Dihydroxy-3-methylbutanoate <=> 3-Methyl-2-oxobutanoic acid. (R)-2,3-Dihydroxy-3-methylbutanoate <=> 3-Methyl-2-oxobutanoic acid + H2O (R04441, EC 4.2.1.9). Catalysed by dihydroxy-acid dehydratase: ilvD (EJC50_11910).
5. 3-Methyl-2-oxobutanoic acid <=> L-Valine. L-Valine + 2-Oxoglutarate <=> 3-Methyl-2-oxobutanoic acid + L-Glutamate (R01214, EC 2.6.1.42). Catalysed by branched-chain amino acid aminotransferase: EJC50_04765, ilvE (EJC50_23250).
6. New starting compound: 2-Oxobutanoate <=> (S)-2-Aceto-2-hydroxybutanoate. Pyruvate + 2-Oxobutanoate <=> (S)-2-Aceto-2-hydroxybutanoate + CO2 (R08648, EC 2.2.1.6). Catalysed by acetolactate synthase I/II/III large subunit: EJC50_16915, ilvB; acetolactate synthase I/III small subunit: ilvN.
7. (S)-2-Aceto-2-hydroxybutanoate <=> (R)-3-Hydroxy-3-methyl-2-oxopentanoate (R05069, EC 1.1.1.86). Catalysed by ketol-acid reductoisomerase: ilvC.
8. (R)-3-Hydroxy-3-methyl-2-oxopentanoate => (R)-2,3-Dihydroxy-3-methylpentanoate. (R)-2,3-Dihydroxy-3-methylpentanoate + NADP+ <=> (R)-3-Hydroxy-3-methyl-2-oxopentanoate + NADPH + H+ (R05068, EC 1.1.1.86). Catalysed by ketol-acid reductoisomerase: ilvC.
9. (R)-2,3-Dihydroxy-3-methylpentanoate <=> (S)-3-Methyl-2-oxopentanoic acid. (R)-2,3-Dihydroxy-3-methylpentanoate <=> (S)-3-Methyl-2-oxopentanoic acid + H2O (R05070, EC 4.2.1.9). Catalysed by dihydroxy-acid dehydratase: ilvD.
10. (S)-3-Methyl-2-oxopentanoic acid <=> L-Isoleucine. L-Isoleucine + 2-Oxoglutarate <=> (S)-3-Methyl-2-oxopentanoic acid + L-Glutamate (R02199, EC 2.6.1.42). Catalysed by branched-chain amino acid aminotransferase: EJC50_04765, ilvE.

## Methionine salvage pathway (module M00034, complete in this genome)
1. L-Methionine <=> S-Adenosyl-L-methionine. Orthophosphate + Diphosphate + S-Adenosyl-L-methionine <=> ATP + L-Methionine + H2O (R00177, EC 2.5.1.6). Catalysed by S-adenosylmethionine synthetase: EJC50_01780.
2. S-Adenosyl-L-methionine <=> S-Adenosylmethioninamine. S-Adenosyl-L-methionine + H+ <=> S-Adenosylmethioninamine + CO2 (R00178, EC 4.1.1.50). Catalysed by S-adenosylmethionine decarboxylase: speD (EJC50_21705), EJC50_23450.
3. S-Adenosylmethioninamine <=> 5'-Methylthioadenosine. S-Adenosylmethioninamine + Putrescine <=> 5'-Methylthioadenosine + Spermidine (R01920, EC 2.5.1.16). Catalysed by spermidine synthase: EJC50_05025, EJC50_23945.
4. 5'-Methylthioadenosine <=> 5-Methylthio-D-ribose. 5'-Methylthioadenosine + H2O <=> Adenine + 5-Methylthio-D-ribose (R01401, EC 3.2.2.9). Catalysed by adenosylhomocysteine nucleosidase: EJC50_22315.
5. 5-Methylthio-D-ribose <=> S-Methyl-5-thio-D-ribose 1-phosphate. ATP + 5-Methylthio-D-ribose <=> ADP + S-Methyl-5-thio-D-ribose 1-phosphate (R04143, EC 2.7.1.100). Catalysed by 5-methylthioribose kinase: EJC50_11445.
* Alternative to steps 4-5: 5'-Methylthioadenosine <=> S-Methyl-5-thio-D-ribose 1-phosphate. 5'-Methylthioadenosine + Orthophosphate <=> Adenine + S-Methyl-5-thio-D-ribose 1-phosphate (R01402, EC 2.4.2.28). Catalysed by purine-nucleoside/S-methyl-5'-thioadenosine phosphorylase / adenosine deaminase: pgeF (EJC50_13395).
6. S-Methyl-5-thio-D-ribose 1-phosphate <=> S-Methyl-5-thio-D-ribulose 1-phosphate (R04420, EC 5.3.1.23). Catalysed by methylthioribose-1-phosphate isomerase: mtnA (EJC50_11440).
7. S-Methyl-5-thio-D-ribulose 1-phosphate <=> 2,3-Diketo-5-methylthiopentyl-1-phosphate. S-Methyl-5-thio-D-ribulose 1-phosphate <=> 2,3-Diketo-5-methylthiopentyl-1-phosphate + H2O (R07392, EC 4.2.1.109). Catalysed by methylthioribulose-1-phosphate dehydratase: mtnB (EJC50_22035).
8. 2,3-Diketo-5-methylthiopentyl-1-phosphate <=> 2-Hydroxy-3-keto-5-methylthiopentenyl-1-phosphate (R07393, EC 5.3.2.5). Catalysed by 2,3-diketo-5-methylthiopentyl-1-phosphate enolase: EJC50_22025.
9. 2-Hydroxy-3-keto-5-methylthiopentenyl-1-phosphate <=> 1,2-Dihydroxy-5-(methylthio)pent-1-en-3-one. 2-Hydroxy-3-keto-5-methylthiopentenyl-1-phosphate + H2O <=> 1,2-Dihydroxy-5-(methylthio)pent-1-en-3-one + Orthophosphate (R07394, EC 3.1.3.87). Catalysed by 2-hydroxy-3-keto-5-methylthiopentenyl-1-phosphate phosphatase: EJC50_22030.
10. 1,2-Dihydroxy-5-(methylthio)pent-1-en-3-one <=> 4-Methylthio-2-oxobutanoic acid. 1,2-Dihydroxy-5-(methylthio)pent-1-en-3-one + Oxygen <=> 4-Methylthio-2-oxobutanoic acid + Formate (R07364, EC 1.13.11.54). Catalysed by 1,2-dihydroxy-3-keto-5-methylthiopentene dioxygenase: EJC50_21535.
11. 4-Methylthio-2-oxobutanoic acid => L-Methionine. L-Glutamine + 4-Methylthio-2-oxobutanoic acid <=> 2-Oxoglutaramate + L-Methionine (R12507, EC 2.6.1.117). Catalysed by L-glutamine---4-(methylsulfanyl)-2-oxobutanoate aminotransferase: EJC50_22005.

## Histidine biosynthesis, PRPP => histidine (module M00026, complete in this genome)
1. 5-Phospho-alpha-D-ribose 1-diphosphate <=> 1-(5-Phospho-D-ribosyl)-ATP. 1-(5-Phospho-D-ribosyl)-ATP + Diphosphate <=> ATP + 5-Phospho-alpha-D-ribose 1-diphosphate (R01071, EC 2.4.2.17). Catalysed by ATP phosphoribosyltransferase: EJC50_05240; ATP phosphoribosyltransferase regulatory subunit: EJC50_05235.
2. 1-(5-Phospho-D-ribosyl)-ATP <=> Phosphoribosyl-AMP. 1-(5-Phospho-D-ribosyl)-ATP + H2O <=> Phosphoribosyl-AMP + Diphosphate (R04035, EC 3.6.1.31). Catalysed by phosphoribosyl-AMP cyclohydrolase / phosphoribosyl-ATP pyrophosphohydrolase: EJC50_05265.
3. Phosphoribosyl-AMP <=> 5-(5-Phospho-D-ribosylaminoformimino)-1-(5-phosphoribosyl)-imidazole-4-carboxamide. Phosphoribosyl-AMP + H2O <=> 5-(5-Phospho-D-ribosylaminoformimino)-1-(5-phosphoribosyl)-imidazole-4-carboxamide (R04037, EC 3.5.4.19). Catalysed by phosphoribosyl-AMP cyclohydrolase / phosphoribosyl-ATP pyrophosphohydrolase: EJC50_05265.
4. 5-(5-Phospho-D-ribosylaminoformimino)-1-(5-phosphoribosyl)-imidazole-4-carboxamide <=> N-(5'-Phospho-D-1'-ribulosylformimino)-5-amino-1-(5''-phospho-D-ribosyl)-4-imidazolecarboxamide (R04640, EC 5.3.1.16). Catalysed by phosphoribosylformimino-5-aminoimidazole carboxamide ribotide isomerase: hisA (EJC50_22860).
5. N-(5'-Phospho-D-1'-ribulosylformimino)-5-amino-1-(5''-phospho-D-ribosyl)-4-imidazolecarboxamide <=> D-erythro-1-(Imidazol-4-yl)glycerol 3-phosphate. N-(5'-Phospho-D-1'-ribulosylformimino)-5-amino-1-(5''-phospho-D-ribosyl)-4-imidazolecarboxamide + L-Glutamine <=> D-erythro-1-(Imidazol-4-yl)glycerol 3-phosphate + 1-(5'-Phosphoribosyl)-5-amino-4-imidazolecarboxamide + L-Glutamate (R04558, EC 4.3.2.10). Catalysed by imidazole glycerol-phosphate synthase subunit HisF: hisF (EJC50_05260); imidazole glycerol-phosphate synthase subunit HisH: hisH (EJC50_05255).
6. D-erythro-1-(Imidazol-4-yl)glycerol 3-phosphate <=> 3-(Imidazol-4-yl)-2-oxopropyl phosphate. D-erythro-1-(Imidazol-4-yl)glycerol 3-phosphate <=> 3-(Imidazol-4-yl)-2-oxopropyl phosphate + H2O (R03457, EC 4.2.1.19). Catalysed by imidazoleglycerol-phosphate dehydratase: hisB (EJC50_05250).
7. 3-(Imidazol-4-yl)-2-oxopropyl phosphate <=> L-Histidinol phosphate. L-Histidinol phosphate + 2-Oxoglutarate <=> 3-(Imidazol-4-yl)-2-oxopropyl phosphate + L-Glutamate (R03243, EC 2.6.1.9). Catalysed by histidinol-phosphate aminotransferase: EJC50_14490.
8. L-Histidinol phosphate <=> L-Histidinol. L-Histidinol phosphate + H2O <=> L-Histidinol + Orthophosphate (R03013, EC 3.1.3.15). Catalysed by histidinol-phosphatase (PHP family): hisJ (EJC50_08535), EJC50_11150, EJC50_13585.
9. L-Histidinol <=> L-Histidinal. L-Histidinol + NAD+ <=> L-Histidinal + NADH + H+ (R03012, EC 1.1.1.23). Catalysed by histidinol dehydrogenase: hisD (EJC50_05245).
10. L-Histidinal <=> L-Histidine. L-Histidinal + H2O + NAD+ <=> L-Histidine + NADH + H+ (R01163, EC 1.1.1.23). Catalysed by histidinol dehydrogenase: hisD.

## Glycolysis (Embden-Meyerhof pathway), glucose => pyruvate (module M00001, complete in this genome)
1. alpha-D-Glucose <=> alpha-D-Glucose 6-phosphate. ATP + alpha-D-Glucose <=> ADP + alpha-D-Glucose 6-phosphate (R01786, EC 2.7.1.2). Catalysed by glucokinase: EJC50_00635, EJC50_03035, EJC50_05285, EJC50_25070, EJC50_27625.
2. alpha-D-Glucose 6-phosphate <=> D-Fructose 6-phosphate. Reaction R13199 (EJC50_27310), as in step 9 of module M00004.
3. D-Fructose 6-phosphate <=> D-Fructose 1,6-bisphosphate. ATP + D-Fructose 6-phosphate <=> ADP + D-Fructose 1,6-bisphosphate (R00756, EC 2.7.1.11). Catalysed by 6-phosphofructokinase 1: pfkA (EJC50_11825).
4. D-Fructose 1,6-bisphosphate <=> Glycerone phosphate + D-Glyceraldehyde 3-phosphate (R01068, EC 4.1.2.13). Catalysed by fructose-bisphosphate aldolase, class I: EJC50_05465; fructose-bisphosphate aldolase, class II: fba (EJC50_05080).
5. Glycerone phosphate <=> D-Glyceraldehyde 3-phosphate. D-Glyceraldehyde 3-phosphate <=> Glycerone phosphate (R01015, EC 5.3.1.1). Catalysed by triosephosphate isomerase (TIM): EJC50_05345.
6. D-Glyceraldehyde 3-phosphate <=> 3-Phospho-D-glyceroyl phosphate. D-Glyceraldehyde 3-phosphate + Orthophosphate + NAD+ <=> 3-Phospho-D-glyceroyl phosphate + NADH + H+ (R01061, EC 1.2.1.12). Catalysed by glyceraldehyde 3-phosphate dehydrogenase (phosphorylating): gap (EJC50_05335), EJC50_25350.
7. 3-Phospho-D-glyceroyl phosphate <=> 3-Phospho-D-glycerate. ATP + 3-Phospho-D-glycerate <=> ADP + 3-Phospho-D-glyceroyl phosphate (R01512, EC 2.7.2.3). Catalysed by phosphoglycerate kinase: EJC50_05340.
